De Novo Triacylglycerol Biosynthesis TG(18:1(11Z)/20:5(5Z,8Z,11Z,14Z,17Z)/20:4(8Z,11Z,14Z,17Z)) (SMP0022097, PW022972)

Organism: Homo sapiens
Category: Metabolic

Steps
1. NADH + Dihydroxyacetone phosphate + Hydrogen Ion => NAD + Glycerol 3-phosphate; catalysed by Glycerol-3-phosphate dehydrogenase [NAD(+)], cytoplasmic (GPD1)
2. Glycerol 3-phosphate + cis-Vaccenoyl-CoA => Coenzyme A + LPA(18:1(11Z)/0:0); catalysed by Glycerol-3-phosphate acyltransferase 1, mitochondrial (GPAM)
3. Eicosapentaenoyl-CoA + LPA(18:1(11Z)/0:0) => Coenzyme A + PA(18:1(11Z)/20:5(5Z,8Z,11Z,14Z,17Z)); catalysed by 1-acyl-sn-glycerol-3-phosphate acyltransferase alpha (AGPAT1)
4. Water + PA(18:1(11Z)/20:5(5Z,8Z,11Z,14Z,17Z)) => DG(18:1(11Z)/20:5(5Z,8Z,11Z,14Z,17Z)/0:0) + Phosphate; catalysed by Phosphatidate phosphatase LPIN1 (LPIN1)
5. DG(18:1(11Z)/20:5(5Z,8Z,11Z,14Z,17Z)/0:0) + Eicosatetraenoyl-CoA => Coenzyme A + TG(18:1(11Z)/20:5(5Z,8Z,11Z,14Z,17Z)/20:4(8Z,11Z,14Z,17Z)); catalysed by Diacylglycerol O-acyltransferase 1 (DGAT1)

Linked pathways
Glycolysis via Dihydroxyacetone phosphate

Proteins
Glycerol-3-phosphate acyltransferase 1, mitochondrial (GPAM, Q9HCL2); Glycerol-3-phosphate dehydrogenase [NAD(+)], cytoplasmic (GPD1, P21695); 1-acyl-sn-glycerol-3-phosphate acyltransferase alpha (AGPAT1, Q99943); Diacylglycerol O-acyltransferase 1 (DGAT1, O75907); Phosphatidate phosphatase LPIN1 (LPIN1, Q14693)

Metabolites
Coenzyme A; DG(18:1(11Z)/20:5(5Z,8Z,11Z,14Z,17Z)/0:0); Dihydroxyacetone phosphate; Eicosapentaenoyl-CoA; Eicosatetraenoyl-CoA; Glycerol 3-phosphate; Hydrogen Ion; LPA(18:1(11Z)/0:0); NAD; NADH; PA(18:1(11Z)/20:5(5Z,8Z,11Z,14Z,17Z)); Phosphate; TG(18:1(11Z)/20:5(5Z,8Z,11Z,14Z,17Z)/20:4(8Z,11Z,14Z,17Z)); Water; cis-Vaccenoyl-CoA

Description
A triglyceride (TG, triacylglycerol, TAG, or triacylglyceride) is an ester derived from glycerol and three fatty acids. Triglycerides are the main constituents of body fat in humans and other animals, as well as vegetable fat. They are also present in the blood to enable the bidirectional transference of adipose fat and blood glucose from the liver, and are a major component of human skin oils. (Wikipedia) De novo biosynthesis of triglycerides is also known as the phosphatidic acid pathway, and it is mainly associated with the liver and adipose tissue. All membrane-localized enzymes are coloured dark green in the image. First, dihydroxyacetone phosphate (or glycerone phosphate) from glycolysis is used by the cytosolic enzyme glycerol-3-phosphate dehydrogenase [NAD(+)] to synthesize sn-glycerol 3-phosphate. Second, the mitochondrial outer membrane enzyme glycerol-3-phosphate acyltransferase esterifies an acyl-group to the sn-1 position of sn-glycerol 3-phosphate to form 1-acyl-sn-glycerol 3-phosphate (lysophosphatidic acid or LPA). The next three steps are localized to the endoplasmic reticulum membrane. The enzyme 1-acyl-sn-glycerol-3-phosphate acyltransferase converts LPA into phosphatidic acid (1,2-diacyl-sn-glycerol 3-phosphate) by esterifying an acyl-group to the sn-2 position of the glycerol backbone. Next, magnesium-dependent phosphatidate phosphatase catalyzes the conversion of phosphatidic acid into diacylglycerol. Last, the enzyme diacylglycerol O-acyltransferase synthesizes triacylglycerol from diacylglycerol and a fatty acyl-CoA.

References
PMID 18238778, PMID 21873652, PMID 16214399, PMID 8944226, PMID 24549054, PMID 7772607, PMID 14702039, PMID 17974005